AGORA2 Escherichia coli PA11: Lipopolysaccharide biosynthesis
Organism: Escherichia coli PA11
30 reactions and 22 genes.

1. 3-deoxy-D-manno-octulosonic-acid 8-phosphate synthease, reversible, EC 2.5.1.55
   D-Arabinose 5-phosphate + Water + Phosphoenolpyruvate <-> 3-Deoxy-D-manno-octulosonate 8-phosphate + hydrogenphosphate  (cytosol)
   Genes: BB94_RS15940

2. 3-deoxy-manno-octulosonate-8-phosphatase, EC 3.1.3.45
   Water + 3-Deoxy-D-manno-octulosonate 8-phosphate -> 3-Deoxy-D-manno-2-octulosonate + hydrogenphosphate  (cytosol)
   Genes: BB94_RS05900

3. 3-deoxy-manno-octulosonate cytidylyltransferase, EC 2.7.7.38
   CTP + 3-Deoxy-D-manno-2-octulosonate -> CMP-3-deoxy-D-manno-octulosonate + Diphosphate  (cytosol)
   Genes: BB94_RS18155

4. 3-deoxy-D-manno-octulosonic acid transferase, EC 2.4.99.13
   CMP-3-deoxy-D-manno-octulosonate + KDO-lipid IV(A) <-> CMP + proton + KDO(2)-lipid IV(A)  (cytosol)

5. Endotoxin Synthesis (lauroyl transferase), EC 2.3.1.-
   Dodecanoyl-ACP (n-C12:0ACP) + KDO(2)-lipid IV(A) -> acyl carrier protein + KDO(2)-lipid IV(A) with laurate  (cytosol)
   Genes: BB94_RS05180 or BB94_RS09955 or BB94_RS12910 or BB94_RS16820

6. Endotoxin Synthesis (myristoyl transferase), EC 2.3.1.-
   KDO(2)-lipid IV(A) with laurate + Myristoyl-ACP (n-C14:0ACP) -> acyl carrier protein + KDO(2)-lipid (A)  (cytosol)

7. heptosyltransferase I (LPS core synthesis), EC 2.4.1.-
   ADP-L-glycero-D-manno-heptose + KDO(2)-lipid (A) -> ADP + proton + heptosyl-kdo2-lipidA  (cytosol)
   Genes: BB94_RS03785

8. heptosyltransferase II (LPS core synthesis), EC 2.4.1.-
   ADP-L-glycero-D-manno-heptose + heptosyl-kdo2-lipidA -> ADP + proton + heptosyl-heptosyl-kdo2-lipidA  (cytosol)
   Genes: BB94_RS03790

9. LPS heptose kinase I (LPS core synthesis), EC 2.7.1.166
   ATP + heptosyl-heptosyl-kdo2-lipidA -> ADP + proton + phospho-heptosyl-heptosyl-kdo2-lipidA  (cytosol)
   Genes: BB94_RS03760

10. heptosyltransferase III (LPS core synthesis), EC 2.4.1.-
   ADP-L-glycero-D-manno-heptose + phospho-heptosyl-heptosyl-kdo2-lipidA -> ADP + proton + heptosyl-phospho-heptosyl-heptosyl-kdo2-lipidA  (cytosol)
   Genes: BB94_RS03750

11. LPS heptose kinase II (LPS core synthesis), EC 2.7.1.167
   ATP + heptosyl-phospho-heptosyl-heptosyl-kdo2-lipidA -> ADP + proton + phospho-heptosyl-phospho-heptosyl-heptosyl-kdo2-lipidA  (cytosol)
   Genes: BB94_RS0125845

12. 3-deoxy-D-manno-octulosonic acid transferase III (LPS core biosynthesis), EC 2.4.99.12
   CMP-3-deoxy-D-manno-octulosonate + phospho-heptosyl-phospho-heptosyl-heptosyl-kdo2-lipidA -> CMP + proton + kdo-phospho-heptosyl-phospho-heptosyl-heptosyl-kdo2-lipidA  (cytosol)

13. rhamnosyltransferase I (LPS core biosynthesis), EC 2.4.1.-
   dTDP-L-rhamnose + kdo-phospho-heptosyl-phospho-heptosyl-heptosyl-kdo2-lipidA -> dTDP + proton + inner core oligosaccharide lipid A (E coli)  (cytosol)

14. glucosyltransferase I (LPS core synthesis), EC 2.4.1.-
   inner core oligosaccharide lipid A (E coli) + UDPglucose -> glucosyl-inner core oligosaccharide lipid A + proton + UDP  (cytosol)
   Genes: BB94_RS03755

15. galactosyltransferase I (LPS core synthesis), EC 2.4.1.-
   glucosyl-inner core oligosaccharide lipid A + UDPglucose -> galactosyl-glucosyl-inner core oligosaccharide lipid A + proton + UDP  (cytosol)

16. glucosyltransferase II (LPS core synthesis), EC 2.4.1.-
   galactosyl-glucosyl-inner core oligosaccharide lipid A + UDPglucose -> glucosyl-galactosyl-glucosyl-inner core oligosaccharide lipid A + proton + UDP  (cytosol)
   Genes: BB94_RS03765

17. glucosyltransferase III (LPS core synthesis), EC 2.4.1.-
   glucosyl-galactosyl-glucosyl-inner core oligosaccharide lipid A + UDPglucose -> glucosyl-glucosyl-galactosyl-glucosyl-inner core oligosaccharide lipid A + proton + UDP  (cytosol)

18. heptosyltransferase IV (LPS core synthesis), EC 2.4.1.56
   ADP-L-glycero-D-manno-heptose + glucosyl-glucosyl-galactosyl-glucosyl-inner core oligosaccharide lipid A -> ADP + core oligosaccharide lipid A + proton  (cytosol)
   Genes: BB94_RS03775

19. 3-deoxy-D-manno-octulosonic acid transferase, EC 2.4.99.12
   CMP-3-deoxy-D-manno-octulosonate + 2,3,23-Tetrakis(beta-hydroxymyristoyl)-D-glucosaminyl-1,6-beta-D-glucosamine 1,4-bisphosphate -> CMP + proton + KDO-lipid IV(A)  (cytosol)

20. sedoheptulose 7-phosphate isomerase (reversible), EC 5.3.1.-
   Sedoheptulose 7-phosphate <-> D-Glycero-D-manno-heptose 7-phosphate  (cytosol)

21. D-glycero-D-manno-heptose 7-phosphate kinase, EC 2.7.1.167, 2.7.7.70
   ATP + D-Glycero-D-manno-heptose 7-phosphate -> ADP + D-Glycero-D-manno-heptose 1,7-bisphosphate + proton  (cytosol)

22. D-glycero-D-manno-heptose 1,7-bisphosphate phosphatase, EC 3.1.3.82, 3.1.3.83
   D-Glycero-D-manno-heptose 1,7-bisphosphate + Water -> D-Glycero-D-manno-heptose 1-phosphate + hydrogenphosphate  (cytosol)
   Genes: BB94_RS21850

23. D-glycero-D-manno-hepose 1-phosphate adenyltransferase, EC 2.7.1.167, 2.7.7.70
   ATP + D-Glycero-D-manno-heptose 1-phosphate + proton -> ADP-D-glycero-D-manno-heptose + Diphosphate  (cytosol)

24. ADP-D-glycero-D-manno-heptose epimerase, EC 5.1.3.20
   ADP-D-glycero-D-manno-heptose -> ADP-L-glycero-D-manno-heptose  (cytosol)
   Genes: BB94_RS03795

25. dTDP-4-dehydrorhamnose reductase, reversible, EC 1.1.1.133
   dTDP-4-dehydro-6-deoxy-L-mannose(2-) + proton + Nicotinamide adenine dinucleotide phosphate - reduced <-> dTDP-L-rhamnose + Nicotinamide adenine dinucleotide phosphate  (cytosol)

26. UDP-3-O-acetylglucosamine deacetylase, EC 3.5.1.108
   Water + UDP-3-O-(3-hydroxytetradecanoyl)-N-acetylglucosamine -> Acetate + UDP-3-O-(3-hydroxytetradecanoyl)-D-glucosamine  (cytosol)
   Genes: BB94_RS22350

27. UDP-3-O-(3-hydroxymyristoyl)glucosamine acyltransferase, EC 2.3.1.191
   (R)-3-Hydroxytetradecanoyl-[acyl-carrier protein] + UDP-3-O-(3-hydroxytetradecanoyl)-D-glucosamine -> acyl carrier protein + proton + UDP-2,3-bis(3-hydroxytetradecanoyl)glucosamine  (cytosol)
   Genes: BB94_RS21955

28. Lipid A disaccaride synthase, EC 2.4.1.182
   2,3-Bis(3-hydroxytetradecanoyl)-beta-D-glucosaminyl 1-phosphate + UDP-2,3-bis(3-hydroxytetradecanoyl)glucosamine -> proton + Lipid A Disaccharide + UDP  (cytosol)
   Genes: BB94_RS21940

29. Tetraacyldisaccharide 4kinase, EC 2.7.1.130
   ATP + Lipid A Disaccharide -> ADP + proton + 2,3,23-Tetrakis(beta-hydroxymyristoyl)-D-glucosaminyl-1,6-beta-D-glucosamine 1,4-bisphosphate  (cytosol)
   Genes: BB94_RS18170

30. UDP-sugar hydrolase, EC 3.6.1.45
   Water + UDP-2,3-bis(3-hydroxytetradecanoyl)glucosamine -> 2 proton + 2,3-Bis(3-hydroxytetradecanoyl)-beta-D-glucosaminyl 1-phosphate + UMP  (cytosol)
   Genes: BB94_RS20115

Genes: BB94_RS03795, BB94_RS05180, BB94_RS09955, BB94_RS12910, BB94_RS16820, BB94_RS03755, BB94_RS03765, BB94_RS21850, BB94_RS03760, BB94_RS0125845, BB94_RS03785, BB94_RS03790, BB94_RS03750, BB94_RS03775, BB94_RS18155, BB94_RS05900, BB94_RS15940, BB94_RS21940, BB94_RS18170, BB94_RS21955, BB94_RS22350, BB94_RS20115